Cardiolipin Biosynthesis CL(13:0/a-15:0/16:0/i-24:0) (PW198158)

Organism: Homo sapiens
Category: Metabolic

Description
Cardiolipin (CL) is an important component of the inner mitochondrial membrane where it constitutes about 20% of the total lipid composition. It is essential for the optimal function of numerous enzymes that are involved in mitochondrial energy metabolism (Wikipedia). Cardiolipin biosynthesis occurs mainly in the mitochondria, but there also exists an alternative synthesis route for CDP-diacylglycerol that takes place in the endoplasmic reticulum. This second route may supplement this pathway. All membrane-localized enzymes are coloured dark green in the image. First, dihydroxyacetone phosphate (or glycerone phosphate) from glycolysis is used by the cytosolic enzyme glycerol-3-phosphate dehydrogenase [NAD(+)] to synthesize sn-glycerol 3-phosphate. Second, the mitochondrial outer membrane enzyme glycerol-3-phosphate acyltransferase esterifies an acyl-group to the sn-1 position of sn-glycerol 3-phosphate to form 1-acyl-sn-glycerol 3-phosphate (lysophosphatidic acid or LPA). Third, the enzyme 1-acyl-sn-glycerol-3-phosphate acyltransferase converts LPA into phosphatidic acid (PA or 1,2-diacyl-sn-glycerol 3-phosphate) by esterifying an acyl-group to the sn-2 position of the glycerol backbone. PA is then transferred to the inner mitochondrial membrane to continue cardiolipin synthesis. Fourth, magnesium-dependent phosphatidate cytidylyltransferase catalyzes the conversion of PA into CDP-diacylglycerol. Fifth, CDP-diacylglycerol--glycerol-3-phosphate 3-phosphatidyltransferase synthesizes phosphatidylglycerophosphate (PGP). Sixth, phosphatidylglycerophosphatase and protein-tyrosine phosphatase dephosphorylates PGP to form phosphatidylglycerol (PG). Last, cardiolipin synthase catalyzes the synthesis of cardiolipin by transferring a phosphatidyl group from a second CDP-diacylglycerol to PG. It requires a divalent metal cation cofactor.

Proteins
Glycerol-3-phosphate dehydrogenase [NAD(+)], cytoplasmic (GPD1, P21695); 1-Acyl-sn-glycerol-3-phosphate acyltransferase epsilon (AGPAT5, Q9NUQ2); Phosphatidate cytidylyltransferase 2 (CDS2, O95674); CDP-diacylglycerol--glycerol-3-phosphate 3-phosphatidyltransferase, mitochondrial (PGS1, Q32NB8); Phosphatidylglycerophosphatase and protein-tyrosine phosphatase 1 (PTPMT1, Q8WUK0); Cardiolipin synthase (CRLS1, Q9UJA2); Glycerol-3-phosphate acyltransferase

Genes in the diagram
GPAM

Metabolites
Anteisopentadecanoyl-CoA; Coenzyme A; Cytidine monophosphate; Cytidine triphosphate; Dihydroxyacetone phosphate; Glycerol 3-phosphate; Hydrogen Ion; NAD; NADH; PG(16:0/16:0); Phosphate; Pyrophosphate; Tridecanoyl-CoA; Water

Reactions among these elements
1. Dihydroxyacetone phosphate + NADH => Glycerol 3-phosphate + NAD; enzyme: Glycerol-3-phosphate dehydrogenase [NAD(+)], cytoplasmic (GPD1)

References
PMID 16678169, PMID 21173190, PMID 22409430, PMID 18238778, PMID 16460752